tRNA Charging in an organism or community that the file does not name
Subsystem of iECW_1372 (Elkiscoming/network-science), a genome-scale metabolic model of an organism or community that the file does not name. It holds 22 reactions and 24 genes.

reaction | equation | compartment | EC | gene rule | PMID
Alanyl-tRNA synthetase | TRNA(Ala) + ATP + L-Alanine -> Diphosphate + AMP + L-Alanyl-tRNA(Ala) | cytosol | 6.1.1.7 | alaS | -
Arginyl-tRNA synthetase | ATP + L-Arginine + TRNA(Arg) -> Diphosphate + L-Arginyl-tRNA(Arg) + AMP | cytosol | 6.1.1.19 | argS | -
Asparaginyl-tRNA synthetase | TRNA(Asn) + ATP + L-Asparagine -> AMP + L-Asparaginyl-tRNA(Asn) + Diphosphate | cytosol | 6.1.1.22 | asnS | -
Aspartyl-tRNA synthetase | ATP + L-Aspartate + TRNA(Asp) -> L-Aspartyl-tRNA(Asp) + Diphosphate + AMP | cytosol | 6.1.1.12, 6.1.1.23 | aspS | -
Cysteinyl-tRNA synthetase | L-Cysteine + ATP + TRNA(Cys) -> L-Cysteinyl-tRNA(Cys) + Diphosphate + AMP | cytosol | 6.1.1.15, 6.1.1.16 | cysS | -
Glutaminyl-tRNA synthetase | ATP + TRNA(Gln) + L-Glutamine -> L-Glutaminyl-tRNA(Gln) + Diphosphate + AMP | cytosol | 6.1.1.18 | glnS | -
Glycyl-tRNA synthetase | ATP + TRNA(Gly) + Glycine -> Glycyl-tRNA(Gly) + Diphosphate + AMP | cytosol | 6.1.1.14 | glyS and glyQ | -
Histidyl-tRNA synthetase | ATP + L-Histidine + TRNA(His) -> L-Histidyl-tRNA(His) + Diphosphate + AMP | cytosol | 6.1.1.21 | hisS | -
Isoleucyl-tRNA synthetase | TRNA(Ile) + ATP + L-Isoleucine -> L-Isoleucyl-tRNA(Ile) + Diphosphate + AMP | cytosol | 6.1.1.5 | ileS | -
Leucyl-tRNA synthetase | L-Leucine + ATP + TRNA(Leu) -> L-Leucyl-tRNA(Leu) + Diphosphate + AMP | cytosol | 6.1.1.4 | leuS | -
Lysyl-tRNA synthetase | TRNA(Lys) + L-Lysine + ATP -> Diphosphate + AMP + L-Lysine-tRNA (Lys) | cytosol | 6.1.1.6 | lysU or lysS | -
Methionyl-tRNA synthetase | ATP + L-Methionine + TRNA(Met) -> L-Methionyl-tRNA (Met) + Diphosphate + AMP | cytosol | 6.1.1.10 | metG | -
Methionyl-tRNA formyltransferase | 10-Formyltetrahydrofolate + L-Methionyl-tRNA (Met) -> H+ + N-Formylmethionyl-tRNA + 5,6,7,8-Tetrahydrofolate | cytosol | 2.1.2.9 | fmt | -
Phenylalanyl-tRNA synthetase | TRNA(Phe) + ATP + L-Phenylalanine -> Diphosphate + AMP + L-Phenylalanyl-tRNA(Phe) | cytosol | 6.1.1.20 | pheT and pheS | -
Prolyl-tRNA synthetase | ATP + TRNA(Pro) + L-Proline -> Diphosphate + L-Prolyl-tRNA(Pro) + AMP | cytosol | 6.1.1.15 | proS | -
Seryl-tRNA synthetase | ATP + L-Serine + TRNA(Ser) -> Diphosphate + L-Seryl-tRNA(Ser) + AMP | cytosol | 6.1.1.11 | serS | -
Seryl-tRNA synthetase (selenocystein) | TRNA(SeCys) + ATP + L-Serine -> Diphosphate + L-Seryl-tRNA(Sec) + AMP | cytosol | 6.1.1.11 | serS | -
Selenocysteine synthase | L-Seryl-tRNA(Sec) + Selenophosphate -> Phosphate + L-Selenocysteinyl-tRNA(Sec) + H+ | cytosol | 2.9.1.1 | selA | -
Threonyl-tRNA synthetase | ATP + L-Threonine + TRNA(Thr) -> L-Threonyl-tRNA(Thr) + Diphosphate + AMP | cytosol | 6.1.1.3 | thrS | -
Tryptophanyl-tRNA synthetase | ATP + TRNA(Trp) + L-Tryptophan -> Diphosphate + AMP + L-Tryptophanyl-tRNA(Trp) | cytosol | 6.1.1.2 | trpS | -
Tyrosyl-tRNA synthetase | ATP + TRNA(Tyr) + L-Tyrosine -> Diphosphate + L-Tyrosyl-tRNA(Tyr) + AMP | cytosol | 6.1.1.1 | tyrS | -
Valyl-tRNA synthetase | ATP + TRNA(Val) + L-Valine -> L-Valyl-tRNA(Val) + Diphosphate + AMP | cytosol | 6.1.1.9 | valS | -